allOutput (diCenzo-GC/S_meliloti_pSymA_swapping): Porphyrin and chlorophyll metabolism
Organism: an organism or community that the file does not name
29 reactions and 23 genes.
The model file names no subsystems; reactions are grouped by the subsystem or pathway that their identifiers have in BiGG, VMH, KEGG or MetaCyc, so a group may be only a fragment of its pathway.

1. S-Adenosyl-L-methionine:uroporphyrin-III C-methyltransferase, EC 4.99.1.4
   2 H+ + Siroheme ⇌ Sirohydrochlorin + Fe2+  (cytosol)
   Genes: Annotated_BL225C.CDS.5575 or Annotated_BL225C.CDS.8241

2. S-Adenosyl-L-methionine:uroporphyrin-III C-methyltransferase, EC 1.3.1.76
   NAD + Precorrin 2 ⇌ H+ + NADH + Sirohydrochlorin  (cytosol)
   Genes: (Annotated_BL225C.CDS.5575 or Annotated_BL225C.CDS.8241 or Annotated_BL225C.CDS.8891) or (Annotated_BL225C.CDS.5575 or Annotated_BL225C.CDS.8241)

3. Protoporphyrin ferro-lyase, EC 4.99.1.1
   Fe2+ + Protoporphyrin ⇌ 2 H+ + Heme  (cytosol)
   Genes: Annotated_BL225C.CDS.9767

4. Heme O synthase, EC 2.5.1.-
   H2O + Heme + Farnesyldiphosphate ⇌ PPi + hemeO  (cytosol)
   Genes: Annotated_BL225C.CDS.566

5. Nicotinate-nucleotide:dimethylbenzimidazole, EC 2.4.2.21
   Dimethylbenzimidazole + Nicotinate ribonucleotide ⇌ H+ + Niacin + alpha-Ribazole 5'-phosphate  (cytosol)
   Genes: Annotated_BL225C.CDS.8768

6. precorrin-8X methylmutase, EC 5.4.1.2, 5.4.99.60
   Cobalt-precorrin 8 ⇌ Cobyrinate  (cytosol)
   Genes: Annotated_BL225C.CDS.9885

7. 5-Aminolevulinate hydro-lyase(adding 5-aminolevulinate and, EC 4.2.1.24
   2 5-Aminolevulinate → H+ + 2 H2O + Porphobilinogen  (cytosol)
   Genes: Annotated_BL225C.CDS.894

8. Porphobilinogen ammonia-lyase (polymerizing), EC 2.5.1.61, 4.3.1.8
   H2O + 4 Porphobilinogen → 4 NH3 + Hydroxymethylbilane  (cytosol)
   Genes: Annotated_BL225C.CDS.10040

9. Hydroxymethylbilane hydro-lyase(cyclizing), EC 4.2.1.75
   Hydroxymethylbilane ⇌ H2O + UroporphyrinogenIII  (cytosol)
   Genes: Annotated_BL225C.CDS.10041

10. S-Adenosyl-L-methionine:uroporphyrin-III C-methyltransferase, EC 2.1.1.107
   2 S-Adenosyl-L-methionine + UroporphyrinogenIII ⇌ 2 H+ + 2 S-Adenosyl-homocysteine + Precorrin 2  (cytosol)
   Genes: Annotated_BL225C.CDS.5575 or Annotated_BL225C.CDS.8241 or Annotated_BL225C.CDS.8891

11. S-Adenosyl-L-methionine:precorrin-4 C20-methyltransferase, EC 2.1.1.130
   H+ + Precorrin 2 + S-Adenosyl-L-methionine ⇌ Precorrin 3A + S-Adenosyl-homocysteine  (cytosol)
   Genes: Annotated_BL225C.CDS.9884

12. Precorrin 5 <=> Precorrin 6X, EC 2.1.1.152
   H2O + S-Adenosyl-L-methionine + Precorrin 5 ⇌ 2 H+ + Acetate + S-Adenosyl-homocysteine + Precorrin 6A  (cytosol)
   Genes: Annotated_BL225C.CDS.9887

13. S-adenosyl-L-methionine:precorrin-4 C11 methyltransferase, EC 2.1.1.133
   S-Adenosyl-L-methionine + Precorrin 4 ⇌ H+ + S-Adenosyl-homocysteine + Precorrin 5  (cytosol)
   Genes: Annotated_BL225C.CDS.9880

14. cobalt-precorrin-4 methyltransferase, EC 2.1.1.133
   S-Adenosyl-L-methionine + Cobalt-precorrin 4 ⇌ S-Adenosyl-homocysteine + Cobalt-precorrin 5  (cytosol)
   Genes: Annotated_BL225C.CDS.9880

15. Uroporphyrinogen-III carboxy-lyase, EC 4.1.1.37
   4 H+ + UroporphyrinogenIII ⇌ 4 CO2 + CoproporphyrinogenIII  (cytosol)
   Genes: Annotated_BL225C.CDS.10242

16. coproporphyrinogen-III:S-adenosyl-L-methionine, EC 1.3.98.3, 1.3.99.22
   2 S-Adenosyl-L-methionine + CoproporphyrinogenIII ⇌ 2 CO2 + 2 L-Methionine + 2 5'-Deoxyadenosine + ProtoporphyrinogenIX  (cytosol)
   Genes: Annotated_BL225C.CDS.11700

17. Coproporphyrinogen:oxygen oxidoreductase(decarboxylating), EC 1.3.3.3
   2 H+ + O2 + CoproporphyrinogenIII ⇌ 2 CO2 + 2 H2O + ProtoporphyrinogenIX  (cytosol)
   Genes: Annotated_BL225C.CDS.1691

18. Uroporphyrinogen I carboxy-lyase, EC 4.1.1.37
   4 H+ + UroporphyrinogenI ⇌ 4 CO2 + CoproporphyrinogenI  (cytosol)
   Genes: Annotated_BL225C.CDS.10242

19. cob(I)alamin adenosyltransferase, EC 2.5.1.17
   ATP + Cbl ⇌ Triphosphate + Calomide  (cytosol)
   Genes: Annotated_BL225C.CDS.8902

20. ATP:cobinamide Cobeta-adenosyltransferase, EC 2.5.1.17
   ATP + Cobinamide ⇌ Adenosyl cobinamide + Triphosphate  (cytosol)
   Genes: Annotated_BL225C.CDS.8902

21. ATP:cob(I)yrinic acid-a,c-diamide Cobeta-adenosyltransferase, EC 2.5.1.17
   ATP + Cob(I)yrinate diamide ⇌ Triphosphate + Adenosyl cobyrinate diamide  (cytosol)
   Genes: Annotated_BL225C.CDS.8902

22. rxn04413, EC 2.7.1.156
   GTP + Adenosyl cobinamide ⇌ H+ + GDP + Adenosyl cobinamide phosphate  (cytosol)
   Genes: Annotated_BL225C.CDS.8905

23. Adenosyl cobinamide phosphate guanyltransferase, EC 2.7.7.62
   H+ + GTP + Adenosyl cobinamide phosphate ⇌ PPi + Adenosylcobinamide-GDP  (cytosol)
   Genes: Annotated_BL225C.CDS.8905

24. Adenosyl cobinamide kinase, EC 2.7.1.156
   ATP + Adenosyl cobinamide ⇌ H+ + ADP + Adenosyl cobinamide phosphate  (cytosol)
   Genes: Annotated_BL225C.CDS.8905

25. cobaltochelatase, EC 6.6.1.2
   ATP + H2O + Hydrogenobyrinate diamide + Co2+ ⇌ 2 H+ + ADP + Phosphate + Cob(II)yrinate diamide  (cytosol)
   Genes: Annotated_BL225C.CDS.9635 or Annotated_BL225C.CDS.9636

26. cob(II)yrinic acid-a,c-diamide:FMN oxidoreductase, EC 1.16.8.1
   2 Cob(II)yrinate diamide + FMNH2 ⇌ 2 H+ + FMN + 2 Cob(I)yrinate diamide  (cytosol)
   Genes: Annotated_BL225C.CDS.8727

27. L-threonine-O-3-phosphate carboxy-lyase, EC 4.1.1.81
   H+ + L-Threonine phosphate → CO2 + (R)-1-Aminopropan-2-yl phosphate  (cytosol)
   Genes: Annotated_BL225C.CDS.8889

28. L-Glutamate:tRNA(Glu) ligase (AMP-forming), EC 6.1.1.17, 6.1.1.24
   H+ + ATP + L-Glutamate + tRNA-Glu → PPi + AMP + L-Glutamyl-tRNA-Glu  (cytosol)
   Genes: Annotated_BL225C.CDS.9865

29. Precorrin 8X 11,12-methylmutase, EC 5.4.1.2, 5.4.99.61
   H+ + Precorrin 8 ⇌ Hydrogenobyrinate  (cytosol)
   Genes: Annotated_BL225C.CDS.9885

Genes: Annotated_BL225C.CDS.5575, Annotated_BL225C.CDS.8241, Annotated_BL225C.CDS.9884, Annotated_BL225C.CDS.8768, Annotated_BL225C.CDS.9885, Annotated_BL225C.CDS.9887, Annotated_BL225C.CDS.894, Annotated_BL225C.CDS.8905, Annotated_BL225C.CDS.9880, Annotated_BL225C.CDS.10242, Annotated_BL225C.CDS.8902, Annotated_BL225C.CDS.9635, Annotated_BL225C.CDS.9636, Annotated_BL225C.CDS.8891, Annotated_BL225C.CDS.11700, Annotated_BL225C.CDS.566, Annotated_BL225C.CDS.8889, Annotated_BL225C.CDS.10040, Annotated_BL225C.CDS.9865, Annotated_BL225C.CDS.9767, Annotated_BL225C.CDS.8727, Annotated_BL225C.CDS.10041, Annotated_BL225C.CDS.1691